Unassigned in Escherichia coli KTE16
Subsystem of AGORA2 Escherichia coli KTE16, a genome-scale metabolic model of Escherichia coli KTE16, version 2.01. It holds 5 reactions and 10 genes.

1. Propanoate:CoA ligase (AMP-forming) irreversible
   ATP + H+ + Propionate → Propinol adenylate + Diphosphate  (cytosol)
   Genes: WCY_RS22925 or WP_000078222.1

2. Propinol Adenylate:Coa Ligase (AMP-Forming) Ec:6.2.1.17 Ec:6.2.1.1
   Propinol adenylate + CoA ⇌ AMP + H+ + Propanoyl-CoA  (cytosol)
   Genes: WCY_RS22925 or WP_000078222.1

3. ATP:(R)-Glycerate 3-Phosphotransferase Ec:2.7.1.31
   ATP + D-glycerate → 3-Phospho-D-glycerate + ADP + H+  (cytosol)
   Genes: (WP_000706582.1 or WP_001350199.1 or WCY_RS21765 or WCY_RS18145) or (WP_001350223.1 or WCY_RS08430 or WCY_RS12785)

4. Isocitrate:NADP+ Oxidoreductase (Decarboxylating) Ec:1.1.1.42
   Isocitrate + NADP+ ⇌ oxalatosuccinate(3-) + H+ + NADPH  (cytosol)
   Genes: WCY_RS14955

5. Oxalosuccinate:NADP+ Oxidoreductase (Decarboxylating) Ec:1.1.1.42
   oxalatosuccinate(3-) + H+ → 2-Oxoglutarate + CO2  (cytosol)
   Genes: WCY_RS14955